Carbon metabolism - Lacticaseibacillus pabuli
KEGG pathway lpab01200
Organism: Lacticaseibacillus pabuli (Prokaryotes > Bacteria > Bacilli > Lacticaseibacillus)
Genes are placed on KEGG's reference pathway by orthology. The organism may not use every step.
Only part of this genome's gene assignments is listed here.
Class: Pathway map

[Glycolysis (Embden-Meyerhof pathway), glucose => pyruvate (module M00001, complete in this genome)]
(1) alpha-D-Glucose => alpha-D-Glucose 6-phosphate. Reaction R01786 or R02189 or R09085.
(2) alpha-D-Glucose 6-phosphate <=> D-Fructose 6-phosphate. Reaction R13199.
(3) D-Fructose 6-phosphate => D-Fructose 1,6-bisphosphate. ATP + D-Fructose 6-phosphate <=> ADP + D-Fructose 1,6-bisphosphate (R00756, EC 2.7.1.11). Catalysed by 6-phosphofructokinase 1: pfkA (PQ472_06620).
(4) D-Fructose 1,6-bisphosphate <=> Glycerone phosphate + D-Glyceraldehyde 3-phosphate (R01068, EC 4.1.2.13). Catalysed by fructose-bisphosphate aldolase, class II: fba (PQ472_01095).
(5) Glycerone phosphate <=> D-Glyceraldehyde 3-phosphate. D-Glyceraldehyde 3-phosphate <=> Glycerone phosphate (R01015, EC 5.3.1.1). Catalysed by triosephosphate isomerase (TIM): tpiA (PQ472_08495).
(6) D-Glyceraldehyde 3-phosphate <=> 3-Phospho-D-glyceroyl phosphate. D-Glyceraldehyde 3-phosphate + Orthophosphate + NAD+ <=> 3-Phospho-D-glyceroyl phosphate + NADH + H+ (R01061, EC 1.2.1.12). Catalysed by glyceraldehyde 3-phosphate dehydrogenase (phosphorylating): gap (PQ472_08505), gap (PQ472_08845).
(7) 3-Phospho-D-glyceroyl phosphate <=> 3-Phospho-D-glycerate. ATP + 3-Phospho-D-glycerate <=> ADP + 3-Phospho-D-glyceroyl phosphate (R01512, EC 2.7.2.3). Catalysed by phosphoglycerate kinase: PQ472_08500.
(8) 3-Phospho-D-glycerate <=> 2-Phospho-D-glycerate. Reaction R01518.
(9) 2-Phospho-D-glycerate <=> Phosphoenolpyruvate. 2-Phospho-D-glycerate <=> Phosphoenolpyruvate + H2O (R00658, EC 4.2.1.11). Catalysed by enolase 1/2/3: eno (PQ472_08490).
(10) Phosphoenolpyruvate => Pyruvate. ATP + Pyruvate <=> ADP + Phosphoenolpyruvate (R00200, EC 2.7.1.40). Catalysed by pyruvate kinase: pyk (PQ472_06615).

[Reductive pentose phosphate cycle (Calvin cycle) (module M00165, partly present)]
(1) CO2 + D-Ribulose 1,5-bisphosphate => 3-Phospho-D-glycerate. Reaction R00024.
(2) 3-Phospho-D-glycerate <=> 3-Phospho-D-glyceroyl phosphate. Reaction R01512 (PQ472_08500), as in step 7 of module M00001.
(3) 3-Phospho-D-glyceroyl phosphate <=> D-Glyceraldehyde 3-phosphate. Reaction R01061 (gap), as in step 6 of module M00001.
(4) D-Glyceraldehyde 3-phosphate <=> Glycerone phosphate. Reaction R01015 (tpiA), as in step 5 of module M00001.
(5) D-Glyceraldehyde 3-phosphate + Glycerone phosphate <=> D-Fructose 1,6-bisphosphate. Reaction R01068 (fba), as in step 4 of module M00001.
(6) D-Fructose 1,6-bisphosphate => D-Fructose 6-phosphate. Reaction R00762.
(7) D-Fructose 6-phosphate + D-Glyceraldehyde 3-phosphate <=> D-Erythrose 4-phosphate + D-Xylulose 5-phosphate (R01067, EC 2.2.1.1). Catalysed by transketolase: tkt (PQ472_11305).
(8) D-Erythrose 4-phosphate + Glycerone phosphate => Sedoheptulose 1,7-bisphosphate. Sedoheptulose 1,7-bisphosphate <=> Glycerone phosphate + D-Erythrose 4-phosphate (R01829, EC 4.1.2.13). Catalysed by fructose-bisphosphate aldolase, class II: fba.
(9) From the product of step 7: D-Erythrose 4-phosphate + D-Fructose 6-phosphate <=> Sedoheptulose 7-phosphate + D-Glyceraldehyde 3-phosphate. Reaction R08575.
(10) From the product of step 8: Sedoheptulose 1,7-bisphosphate => Sedoheptulose 7-phosphate. Reaction R01845.
(11) Sedoheptulose 7-phosphate + D-Glyceraldehyde 3-phosphate <=> D-Ribose 5-phosphate + D-Xylulose 5-phosphate (R01641, EC 2.2.1.1). Catalysed by transketolase: tkt.
(12) D-Ribose 5-phosphate <=> D-Ribulose 5-phosphate. Reaction R01056.
(13) From the product of step 11: D-Xylulose 5-phosphate <=> D-Ribulose 5-phosphate. D-Ribulose 5-phosphate <=> D-Xylulose 5-phosphate (R01529, EC 5.1.3.1). Catalysed by ribulose-phosphate 3-epimerase: rpe (PQ472_05450).
(14) D-Ribulose 5-phosphate => D-Ribulose 1,5-bisphosphate. Reaction R01523.

[Pentose phosphate pathway (Pentose phosphate cycle) (module M00004, partly present)]
(1) beta-D-Glucose 6-phosphate => D-Glucono-1,5-lactone 6-phosphate. beta-D-Glucose 6-phosphate + NADP+ <=> D-Glucono-1,5-lactone 6-phosphate + NADPH + H+ (R02736, EC 1.1.1.363, 1.1.1.49). Catalysed by glucose-6-phosphate 1-dehydrogenase: zwf (PQ472_03850). Alternatively: beta-D-Glucose 6-phosphate + NAD+ <=> D-Glucono-1,5-lactone 6-phosphate + NADH + H+ (R10907, EC 1.1.1.363). Catalysed by glucose-6-phosphate 1-dehydrogenase: zwf.
(2) D-Glucono-1,5-lactone 6-phosphate => 6-Phospho-D-gluconate. Reaction R02035.
(3) 6-Phospho-D-gluconate => D-Ribulose 5-phosphate. 6-Phospho-D-gluconate + NADP+ <=> D-Ribulose 5-phosphate + CO2 + NADPH + H+ (R01528, EC 1.1.1.44). Catalysed by 6-phosphogluconate dehydrogenase: gndA (PQ472_04805). Alternatively: 6-Phospho-D-gluconate + NAD+ <=> D-Ribulose 5-phosphate + CO2 + NADH + H+ (R10221, EC 1.1.1.343). Catalysed by 6-phosphogluconate dehydrogenase: gndA.
(4) D-Ribulose 5-phosphate <=> D-Xylulose 5-phosphate. Reaction R01529 (rpe), as in step 13 of module M00165.
(5) From the product of step 3: D-Ribulose 5-phosphate <=> D-Ribose 5-phosphate. Reaction R01056.
(6) D-Ribose 5-phosphate + D-Xylulose 5-phosphate <=> Sedoheptulose 7-phosphate + D-Glyceraldehyde 3-phosphate. Reaction R01641 (tkt), as in step 11 of module M00165.
(7) Sedoheptulose 7-phosphate + D-Glyceraldehyde 3-phosphate <=> D-Erythrose 4-phosphate + D-Fructose 6-phosphate. Reaction R08575.
(8) D-Erythrose 4-phosphate + D-Xylulose 5-phosphate <=> D-Fructose 6-phosphate + D-Glyceraldehyde 3-phosphate. Reaction R01067 (tkt), as in step 7 of module M00165.
(9) D-Fructose 6-phosphate <=> alpha-D-Glucose 6-phosphate. Reaction R13199.
(10) alpha-D-Glucose 6-phosphate => beta-D-Glucose 6-phosphate. Reaction R02739.

[Further reactions]
* Acetyl-CoA => Malonyl-CoA. ATP + Acetyl-CoA + HCO3- <=> ADP + Orthophosphate + Malonyl-CoA (R00742, EC 6.4.1.2). Catalysed by acetyl-CoA carboxylase carboxyl transferase subunit alpha: accA (PQ472_08245).
* Acetoacetyl-CoA <=> Acetyl-CoA. 2 Acetyl-CoA <=> CoA + Acetoacetyl-CoA (R00238, EC 2.3.1.9). Catalysed by acetyl-CoA C-acetyltransferase: PQ472_04440.
* Acetyl phosphate <=> Acetyl-CoA. Acetyl-CoA + Orthophosphate <=> CoA + Acetyl phosphate (R00230, EC 2.3.1.8). Catalysed by phosphate acetyltransferase: pta (PQ472_08430).
* 10-Formyltetrahydrofolate => 5,10-Methenyltetrahydrofolate. 5,10-Methenyltetrahydrofolate + H2O <=> 10-Formyltetrahydrofolate + H+ (R01655, EC 3.5.4.9). Catalysed by methylenetetrahydrofolate dehydrogenase (NADP+) / methenyltetrahydrofolate cyclohydrolase: folD (PQ472_03825).
* 5,10-Methenyltetrahydrofolate => 5,10-Methylenetetrahydrofolate. 5,10-Methylenetetrahydrofolate + NADP+ <=> 5,10-Methenyltetrahydrofolate + NADPH (R01220, EC 1.5.1.5). Catalysed by methylenetetrahydrofolate dehydrogenase (NADP+) / methenyltetrahydrofolate cyclohydrolase: folD.
* 5,10-Methylenetetrahydrofolate => 5-Methyltetrahydrofolate. 5-Methyltetrahydrofolate + NAD+ <=> 5,10-Methylenetetrahydrofolate + NADH + H+ (R07168, EC 1.5.1.54). Catalysed by methylenetetrahydrofolate reductase (NADH): metF (PQ472_10575).
* 3-Phosphonooxypyruvate => O-Phospho-L-serine. O-Phospho-L-serine + 2-Oxoglutarate <=> 3-Phosphonooxypyruvate + L-Glutamate (R04173, EC 2.6.1.52). Catalysed by phosphoserine aminotransferase: serC (PQ472_00695).

[Modules complete in this genome]
* Formaldehyde assimilation, ribulose monophosphate pathway (M00345)
* Glycolysis, core module involving three-carbon compounds (M00002)
* Glycolysis (Embden-Meyerhof pathway), glucose => pyruvate (M00001)
* Phosphate acetyltransferase-acetate kinase pathway, acetyl-CoA => acetate (M00579)
